One subsystem of DF (cumbof/muODE), a genome-scale metabolic model of an organism or community that the file does not name: 27 reactions and 9 genes.

reaction | equation | compartment | EC | gene rule | PMID
pyruvate:thiamin diphosphate acetaldehydetransferase (decarboxylating) | H+ + Pyruvate + TPP → CO2 + 2-Hydroxyethyl-ThPP | cytosol | 2.2.1.6 | CP102279_1_1212 or CP102279_1_1707 | -
Ethanol:NAD+ oxidoreductase | NAD + Ethanol ⇌ H+ + NADH + Acetaldehyde | cytosol | 1.1.1.1 | CP102279_1_1217 or CP102279_1_1514 or CP102279_1_366 | -
(2R,3S)-3-methylmalate:NAD+ oxidoreductase | NAD + D-erythro-3-Methylmalate → CO2 + NADH + 2-Oxobutyrate | cytosol | 1.1.1.85 | CP102279_1_1709 | -
Glycerol:NAD+ oxidoreductase | NAD + Glycerol ⇌ H+ + NADH + D-Glyceraldehyde | cytosol | 1.1.1.1 | CP102279_1_1217 or CP102279_1_1285 or CP102279_1_1514 or CP102279_1_366 or CP102279_1_879 | -
Retinol:NAD+ oxidoreductase | NAD + Retinol ⇌ H+ + NADH + Retinal | cytosol | 1.1.1.1 | CP102279_1_1217 or CP102279_1_1514 or CP102279_1_366 | -
(R)-Mevalonate:NAD+ oxidoreductase | NADH + Mevaldate → NAD + Mevalonic acid | cytosol | 1.1.1.1 | CP102279_1_1217 or CP102279_1_1514 or CP102279_1_366 | -
Propane-1,3-diol:NAD+ 1-oxidoreductase | H+ + NADH + Propanal ⇌ NAD + Optal | cytosol | 1.1.1.1 | CP102279_1_1217 or CP102279_1_1514 or CP102279_1_366 | -
Phenylethylalcohol:NAD+ oxidoreductase | NAD + 2-phenylethanol ⇌ H+ + NADH + alpha-Tolualdehyde | cytosol | 1.1.1.1 | CP102279_1_1217 or CP102279_1_1514 or CP102279_1_366 | -
rxn02527 | H+ + NADH + Butanal ⇌ NAD + n-Butanol | cytosol | 1.1.1.- | CP102279_1_1217 or CP102279_1_1243 or CP102279_1_1514 or CP102279_1_366 | -
(3S)-3-Methyl-2-oxopentanoate carboxy-lyase | H+ + 3MOP → CO2 + 2-Methylbutanal | cytosol | 4.1.1.72 | - | -
4-Hydroxyphenylethanol:NAD+ oxidoreductase | NAD + Tyrosol ⇌ H+ + NADH + 4-Hydroxyphenylacetaldehyde | cytosol | 1.1.1.1 | CP102279_1_1217 or CP102279_1_1514 or CP102279_1_366 | -
3-Isopropylmalate:NAD+ oxidoreductase | NAD + 3-Isopropylmalate ⇌ H+ + NADH + 2-isopropyl-3-oxosuccinate | cytosol | 1.1.1.85 | CP102279_1_1709 | -
rxn03282 | NAD + 5beta-Cholestane-3alpha,7alpha,26-triol ⇌ H+ + NADH + 3alpha,7alpha-Dihydroxy-5beta-cholestan-26-al | cytosol | 1.1.1.1 | CP102279_1_1217 or CP102279_1_1514 or CP102279_1_366 | -
3,4-Dihydroxyphenylethyleneglycol:NAD+ oxidoreductase | NAD + 3,4-Dihydroxyphenylethyleneglycol ⇌ H+ + NADH + 3,4-Dihydroxymandelaldehyde | cytosol | 1.1.1.1 | CP102279_1_1217 or CP102279_1_1514 or CP102279_1_366 | -
3-Methylbutanol:NAD(P) oxidoreductase | NAD + Isoamyl alcohol ⇌ H+ + NADH + 3-Methylbutanal | cytosol | 1.1.1.1 | CP102279_1_1217 or CP102279_1_1514 or CP102279_1_366 | -
1-hydroxymethylnaphthalene:NAD+ oxidoreductase | NAD + 1-Naphthalenemethanol ⇌ H+ + NADH + 1-Naphthaldehyde | cytosol | 1.1.1.1 | CP102279_1_1217 or CP102279_1_1514 or CP102279_1_366 | -
(2-naphthyl)methanol:NAD+ oxidoreductase | NAD + (2-Naphthyl)methanol ⇌ H+ + NADH + 2-Naphthaldehyde | cytosol | 1.1.1.1 | CP102279_1_1217 or CP102279_1_1514 or CP102279_1_366 | -
Trichloroethanol:NAD+ oxidoreductase | H+ + NADH + Chloral hydrate → H2O + NAD + Trichloroethanol | cytosol | 1.1.1.1 | CP102279_1_1217 or CP102279_1_1514 or CP102279_1_366 | -
3-isopropylmalate dehydrogenase | NAD + 3-Isopropylmalate → CO2 + NADH + 4MOP | cytosol | 1.1.1.85 | CP102279_1_1709 | -
4-Methyl-2-oxopentanoate decarboxylase | H+ + 4MOP → CO2 + 3-Methylbutanal | cytosol | 4.1.1.72 | - | -
alcophosphamide:NAD+ oxidoreductase | H+ + NADH + Aldophosphamide ⇌ NAD + Alcophosphamide | cytosol | 1.1.1.1 | CP102279_1_1217 or CP102279_1_1514 or CP102279_1_366 | -
2-phenyl-1,3-propanediol monocarbamate:NAD+ oxidoreductase | NAD + 2-Phenyl-1,3-propanediol monocarbamate ⇌ H+ + NADH + 3-Carbamoyl-2-phenylpropionaldehyde | cytosol | 1.1.1.1 | CP102279_1_1217 or CP102279_1_1514 or CP102279_1_366 | -
4-hydroxy-5-phenyltetrahydro-1,3-oxazin-2-one:NAD+ oxidoreductase | NAD + 4-Hydroxy-5-phenyltetrahydro-1,3-oxazin-2-one ⇌ H+ + NADH + 5-Phenyl-1,3-oxazinane-2,4-dione | cytosol | 1.1.1.1 | CP102279_1_1217 or CP102279_1_1514 or CP102279_1_366 | -
3-Methyl-2-oxobutanoate decarboxylase | CO2 + 2-methylpropanal → H+ + 3-Methyl-2-oxobutanoate | cytosol | 4.1.1.72 | - | -
aldehyde dehydrogenase (isobutyl alcohol, NAD) | H+ + NADH + 2-methylpropanal → NAD + Isobutyl alcohol | cytosol | 1.1.1.1 | CP102279_1_1217 or CP102279_1_1514 or CP102279_1_366 | -
trans-3-Chloro-2-propene-1-ol:NAD+ oxidoreductase | NAD + trans-3-Chloro-2-propene-1-ol ⇌ H+ + NADH + 3-Chloroallyl aldehyde | cytosol | 1.1.1.1 | CP102279_1_1217 or CP102279_1_1514 or CP102279_1_366 | -
cis-3-Chloro-2-propene-1-ol:NAD+ oxidoreductase | NAD + cis-3-Chloro-2-propene-1-ol ⇌ H+ + NADH + cis-3-Chloroallyl aldehyde | cytosol | 1.1.1.1 | CP102279_1_1217 or CP102279_1_1514 or CP102279_1_366 | -

Subsystem: butanol and isobutanol biosynthesis (engineered)